# De Novo Triacylglycerol Biosynthesis TG(8:0/a-13:0/a-17:0) (SMP0102904, PW103944)

Organism: Mus musculus
Category: Metabolic
Propagated by homology from PW038289

## Description
A triglyceride (TG, triacylglycerol, TAG, or triacylglyceride) is an ester derived from glycerol and three fatty acids. Triglycerides are the main constituents of body fat in humans and other animals, as well as vegetable fat. They are also present in the blood to enable the bidirectional transference of adipose fat and blood glucose from the liver, and are a major component of human skin oils (Wikipedia). De novo biosynthesis of triglycerides is also known as the phosphatidic acid pathway, and it is mainly associated with the liver and adipose tissue. All membrane-localized enzymes are coloured dark green in the image. First, dihydroxyacetone phosphate (or glycerone phosphate) from glycolysis is used by the cytosolic enzyme glycerol-3-phosphate dehydrogenase [NAD(+)] to synthesize sn-glycerol 3-phosphate. Second, the mitochondrial outer membrane enzyme glycerol-3-phosphate acyltransferase esterifies an acyl-group to the sn-1 position of sn-glycerol 3-phosphate to form 1-acyl-sn-glycerol 3-phosphate (lysophosphatidic acid or LPA). The next three steps are localized to the endoplasmic reticulum membrane. The enzyme 1-acyl-sn-glycerol-3-phosphate acyltransferase converts LPA into phosphatidic acid (1,2-diacyl-sn-glycerol 3-phosphate) by esterifying an acyl-group to the sn-2 position of the glycerol backbone. Next, magnesium-dependent phosphatidate phosphatase catalyzes the conversion of phosphatidic acid into diacylglycerol. Last, the enzyme diacylglycerol O-acyltransferase synthesizes triacylglycerol from diacylglycerol and a fatty acyl-CoA.

## Proteins
Diacylglycerol O-acyltransferase 1 (Dgat1, Q9Z2A7); Glycerol-3-phosphate acyltransferase 1, mitochondrial (Gpam, Q61586); Phosphatidate phosphatase LPIN1 (Lpin1, Q91ZP3); 1-acyl-sn-glycerol-3-phosphate acyltransferase beta (Agpat2, Q8K3K7); Glycerol-3-phosphate dehydrogenase [NAD(+)], cytoplasmic (Gpd1, P13707)

## Metabolites
Anteisoheptadecanoyl-CoA; Anteisotridecanoyl-CoA; Coenzyme A; DG(8:0/a-13:0/0:0); Dihydroxyacetone phosphate; Glycerol 3-phosphate; Hydrogen Ion; LPA(8:0/0:0); NAD; NADH; Octanoyl-CoA; PA(8:0/a-13:0); Phosphate; TG(8:0/a-13:0/a-17:0); Water

## Reactions
1. NADH + Dihydroxyacetone phosphate + Hydrogen Ion => NAD + Glycerol 3-phosphate; catalyst: Glycerol-3-phosphate dehydrogenase [NAD(+)], cytoplasmic (Gpd1)
2. Octanoyl-CoA + Glycerol 3-phosphate => Coenzyme A + LPA(8:0/0:0); catalyst: Glycerol-3-phosphate acyltransferase 1, mitochondrial (Gpam)
3. Transport: LPA(8:0/0:0) [Mitochondrial Outer Membrane] => LPA(8:0/0:0) [Endoplasmic Reticulum Membrane]
4. LPA(8:0/0:0) + Anteisotridecanoyl-CoA => Coenzyme A + PA(8:0/a-13:0); catalyst: 1-acyl-sn-glycerol-3-phosphate acyltransferase beta (Agpat2)
5. Water + PA(8:0/a-13:0) => DG(8:0/a-13:0/0:0) + Phosphate; catalyst: Phosphatidate phosphatase LPIN1 (Lpin1)
6. Anteisoheptadecanoyl-CoA + DG(8:0/a-13:0/0:0) => Coenzyme A + TG(8:0/a-13:0/a-17:0); catalyst: Diacylglycerol O-acyltransferase 1 (Dgat1)

## Linked pathways
Glycolysis via Dihydroxyacetone phosphate

## References
PMID 8944226